AGORA2 Streptococcus mutans SF14: Reactions with no subsystem
Organism: Streptococcus mutans SF14
8 reactions and 11 genes.

1. ATP synthase (four protons for one ATP), EC 3.6.3.14
   ADP [cytosol] + 4 proton [extracellular space] + hydrogenphosphate [cytosol] => ATP [cytosol] + Water [cytosol] + 3 proton [cytosol]
   Genes: SMU81_RS03710 and SMU81_RS03715 and unknown gene and (SMU81_RS03700 or I6L88_RS02085 [WP_002262939.1]) and SMU81_RS03720 and unknown gene and SMU81_RS03705 and unknown genes

2. cytochrome oxidase bd (ubiquinol-8: 2 protons), EC 1.10.3.14
   2 proton [cytosol] + 0.5 O2 [cytosol] + Ubiquinol-8 [cytosol] => Water [cytosol] + 2 proton [extracellular space] + Ubiquinone-8 [cytosol]
   Genes: unknown genes and SMU81_RS08175 and unknown genes

3. Fe2 NAD oxidoreductase
   2 Fe2+ + proton + Nicotinamide adenine dinucleotide <=> 2 Fe3+ + Nicotinamide adenine dinucleotide - reduced  (cytosol)
   Genes: SMU81_RS02275

4. bio1
   0.0079397 10-Formyltetrahydrofolate + 0.0079397 2-Demethylmenaquinone 8 + 0.0079397 5-Methyltetrahydrofolate + 0.0079397 acyl carrier protein + 0.0018061 Peptidoglycan polymer (n subunits) + 0.0079397 Adenosylcobalamin + 0.0018061 Anteisoheptadecanoyllipoteichoic acid (n=24), linked, unsubstituted + 0.0018061 Anteisoheptadecanoyllipoteichoic acid (n=24), linked, N-acetyl-D-glucosamine + 0.0018061 Anteisoheptadecanoyllipoteichoic acid (n=24), linked, D-alanine substituted + 0.0018061 Anteisoheptadecanoyllipoteichoic acid (n=24), linked, glucose substituted + 0.26756 L-alanine + 0.0079397 S-Adenosyl-L-methionine + 0.1934 L-arginine + 0.14833 L-asparagine + 0.14833 L-aspartate + 41.2914 ATP + 0.0079397 calcium(2+) + 0.0079397 Chloride + 0.0085871 cardiolipin (tetraoctadecanoyl, n-C18:0) + 0.0085871 cardiolipin (14-methyl-hexadecanoyl, anteiso-C17) + 0.0085871 cardiolipin (15-methyl-hexadecanoyl, iso-C17) + 0.0079397 Coenzyme A + 0.0079397 Co2+ + 0.026124 CTP + 0.0079397 Cu2+ + 0.056954 L-cysteine + 0.016986 dATP + 0.0098908 dCTP + 0.0098908 dGTP + DNA replication + 0.016986 dTTP + 0.0079397 Flavin adenine dinucleotide oxidized + 0.0079397 Fe2+ + 0.0079397 Fe3+ + 0.261 L-glutamine + 0.261 L-glutamate + 0.40933 Glycine + 0.0018061 glycerol teichoic acid (n=45), linked, unsubstituted + 0.0018061 glycerol teichoic acid (n=45), linked, D-ala substituted + 0.0018061 glycerol teichoic acid (n=45), linked, glucose substituted + 0.0079397 Reduced glutathione + 0.042403 GTP + 41.257 proton + 0.081948 L-histidine + 0.0018061 Isoheptadecanoyllipoteichoic acid (n=24), linked, unsubstituted + 0.0018061 Isoheptadecanoyllipoteichoic acid (n=24), linked, N-acetyl-D-glucosamine + 0.0018061 Isoheptadecanoyllipoteichoic acid (n=24), linked, D-alanine substituted + 0.0018061 Isoheptadecanoyllipoteichoic acid (n=24), linked, glucose substituted + 0.27043 L-isoleucine + 0.0079397 potassium + 0.34746 L-leucine + 0.3237 L-lysine + 0.1135 L-methionine + 0.0079397 magnesium + 0.0079397 Mn2+ + 0.0079397 Menaquinone 8 + 0.0079397 Nicotinamide adenine dinucleotide + 0.0079397 Nicotinamide adenine dinucleotide phosphate + 0.0085871 phosphatidylethanolamine (dioctadecanoyl, n-C18:0) + 0.0085871 Phosphatidylethanolamine (14-methyl-hexadecanoyl, anteiso-C17) + 0.0085871 Phosphatidylethanolamine (15-methyl-hexadecanoyl, iso-C17) + 0.0085871 Phosphatidylglycerol (dioctadecanoyl, n-C18:0) + 0.0085871 Phosphatidylglycerol (14-methyl-hexadecanoyl, anteiso-C17) + 0.0085871 Phosphatidylglycerol (15-methyl-hexadecanoyl, iso-C17) + 0.17619 L-phenylalanine + 0.0079397 Protoheme + 0.16103 L-proline + Protein biosynthesis + 0.0079397 Putrescine + 0.0079397 Pyridoxal 5-phosphate + 0.0079397 Ubiquinone-8 + 0.0079397 Riboflavin + RNA transcription + 0.21675 L-serine + 0.0079397 Siroheme + 0.0079397 sulfate + 0.0079397 Spermidine + 0.0018061 Stearoyllipoteichoic acid (n=24), linked, unsubstituted + 0.0018061 Stearoyllipoteichoic acid (n=24), linked, N-acetyl-D-glucosamine + 0.0018061 Stearoyllipoteichoic acid (n=24), linked, D-alanine substituted + 0.0018061 Stearoyllipoteichoic acid (n=24), linked, glucose substituted + 0.0018061 minor teichoic acid (acetylgalactosamine glucose phosphate, n=30) + 0.0079397 5,6,7,8-Tetrahydrofolate + 0.0079397 Thiamine diphosphate + 0.18684 L-threonine + 0.054496 L-tryptophan + 0.11104 L-tyrosine + 0.0018061 Undecaprenyl diphosphate + 0.028225 UTP + 0.30772 L-valine + 0.0079397 Zinc => 0.0072242 Peptidoglycan polymer (n-1 subunits) + 41.257 ADP + 0.0079397 apoprotein + Produced biomass + 0.0079397 Cobinamide + 0.0079397 5,6-Dimethylbenzimidazole + 45.354 Water + 41.2491 hydrogenphosphate + 0.1849 Diphosphate  (cytosol)

5. ferredoxin oxidoreductase, EC 1.18.1.2
   Reduced ferredoxin + Nicotinamide adenine dinucleotide phosphate <=> Oxidized ferredoxin + proton + Nicotinamide adenine dinucleotide phosphate - reduced  (cytosol)
   Genes: WP_002267229.1

6. NADH dehydrogenase (menaquinone-8 & 0 protons), EC 1.6.5.3
   proton + Menaquinone 8 + Nicotinamide adenine dinucleotide - reduced => Menaquinol 8 + Nicotinamide adenine dinucleotide  (cytosol)
   Genes: WP_032532303.1 or I6L88_RS06350 [WP_002262062.1]

7. NADH dehydrogenase (ubiquinone-8 ), EC 1.6.5.3
   proton + Nicotinamide adenine dinucleotide - reduced + Ubiquinone-8 => Nicotinamide adenine dinucleotide + Ubiquinol-8  (cytosol)
   Genes: WP_032532303.1 or I6L88_RS06350 [WP_002262062.1]

8. NADH dehydrogenase (demethylmenaquinone-8 & 0 protons), EC 1.6.5.3
   2-Demethylmenaquinone 8 + proton + Nicotinamide adenine dinucleotide - reduced => 2-Demethylmenaquinol 8 + Nicotinamide adenine dinucleotide  (cytosol)
   Genes: WP_032532303.1 or I6L88_RS06350 [WP_002262062.1]